One subsystem of bg11-EX_photon_e:5.41-1_b_sunrise_30Context_Model (extrevaro/e-merlin), a genome-scale metabolic model of an organism or community that the file does not name: 70 reactions and 34 genes.
The model file names no subsystems; reactions are grouped by the subsystem or pathway that their identifiers have in BiGG, VMH, KEGG or MetaCyc, so a group may be only a fragment of its pathway.

1. 3-oxoacyl-[acyl-carrier-protein] reductase (n-C4:0), EC 1.1.1.100
   H+ + NADPH + Acetoacetyl-ACP <=> (3R)-3-Hydroxyacyl-[acyl-carrier protein] + NADP+  (cytosol)
   Genes: SGL_RS00360 or SGL_RS07245 or SGL_RS12965

2. 3-hydroxyacyl-[acyl-carrier-protein] dehydratase (n-C4:0), EC 4.2.1.58
   (3R)-3-Hydroxyacyl-[acyl-carrier protein] => H2O + But-2-enoyl-[acyl-carrier protein]  (cytosol)
   Genes: SGL_RS08755

3. Enoyl-[acyl-carrier-protein] reductase (NADPH) (n-C4:0), EC 2.3.1.86
   But-2-enoyl-[acyl-carrier protein] + H+ + NADPH => NADP+ + Butyryl-ACP (n-C4:0ACP)  (cytosol)
   Genes: SGL_RS04250

4. 3-oxoacyl-[acyl-carrier-protein] synthase (n-C6:0), EC 2.3.1.86
   H+ + Malonyl-[acyl-carrier protein] + Butyryl-ACP (n-C4:0ACP) => 3-Oxohexanoyl-[acyl-carrier protein] + Acyl carrier protein + CO2  (cytosol)
   Genes: SGL_RS05665 or SGL_RS09720

5. 3-oxoacyl-[acyl-carrier-protein] reductase (n-C6:0), EC 1.1.1.100, 2.3.1.-, 2.3.1.85
   H+ + NADPH + 3-Oxohexanoyl-[acyl-carrier protein] <=> (R)-3-Hydroxyhexanoyl-[acyl-carrier protein] + NADP+  (cytosol)
   Genes: SGL_RS00360 or SGL_RS07245 or SGL_RS12965

6. 3-hydroxyacyl-[acyl-carrier-protein] dehydratase (n-C6:0), EC 2.3.1.-, 2.3.1.85, 2.3.1.86
   (R)-3-Hydroxyhexanoyl-[acyl-carrier protein] => H2O + Trans-Hex-2-enoyl-[acyl-carrier protein]  (cytosol)
   Genes: SGL_RS08755

7. Enoyl-[acyl-carrier-protein] reductase (NADPH) (n-C6:0), EC 2.3.1.86
   Trans-Hex-2-enoyl-[acyl-carrier protein] + H+ + NADPH => NADP+ + Hexanoyl-ACP (n-C6:0ACP)  (cytosol)
   Genes: SGL_RS04250

8. 3-oxoacyl-[acyl-carrier-protein] synthase (n-C8:0), EC 2.3.1.86
   H+ + Malonyl-[acyl-carrier protein] + Hexanoyl-ACP (n-C6:0ACP) => 3-Oxooctanoyl-[acyl-carrier protein] + Acyl carrier protein + CO2  (cytosol)
   Genes: SGL_RS05665 or SGL_RS09720

9. 3-oxoacyl-[acyl-carrier-protein] reductase (n-C8:0), EC 1.1.1.100, 2.3.1.-, 2.3.1.85
   H+ + NADPH + 3-Oxooctanoyl-[acyl-carrier protein] <=> (R)-3-Hydroxyoctanoyl-[acyl-carrier protein] + NADP+  (cytosol)
   Genes: SGL_RS00360 or SGL_RS07245 or SGL_RS12965

10. 3-hydroxyacyl-[acyl-carrier-protein] dehydratase (n-C8:0), EC 2.3.1.-, 2.3.1.85, 2.3.1.86
   (R)-3-Hydroxyoctanoyl-[acyl-carrier protein] => H2O + Trans-Oct-2-enoyl-[acyl-carrier protein]  (cytosol)
   Genes: SGL_RS08755

11. Enoyl-[acyl-carrier-protein] reductase (NADPH) (n-C8:0), EC 2.3.1.86
   Trans-Oct-2-enoyl-[acyl-carrier protein] + H+ + NADPH => NADP+ + Octanoyl-ACP (n-C8:0ACP)  (cytosol)
   Genes: SGL_RS04250

12. 3-oxoacyl-[acyl-carrier-protein] synthase (n-C10:0), EC 2.3.1.86
   H+ + Malonyl-[acyl-carrier protein] + Octanoyl-ACP (n-C8:0ACP) => 3-Oxodecanoyl-[acyl-carrier protein] + Acyl carrier protein + CO2  (cytosol)
   Genes: SGL_RS05665 or SGL_RS09720

13. 3-oxoacyl-[acyl-carrier-protein] reductase (n-C10:0), EC 1.1.1.100, 2.3.1.-, 2.3.1.85
   3-Oxodecanoyl-[acyl-carrier protein] + H+ + NADPH <=> (R)-3-Hydroxydecanoyl-[acyl-carrier protein] + NADP+  (cytosol)
   Genes: SGL_RS00360 or SGL_RS07245 or SGL_RS12965

14. 3-hydroxyacyl-[acyl-carrier-protein] dehydratase (n-C10:0), EC 2.3.1.-, 2.3.1.85, 2.3.1.86
   (R)-3-Hydroxydecanoyl-[acyl-carrier protein] => H2O + Trans-Dec-2-enoyl-[acyl-carrier protein]  (cytosol)
   Genes: SGL_RS08755

15. Enoyl-[acyl-carrier-protein] reductase (NADPH) (n-C10:0), EC 2.3.1.86
   Trans-Dec-2-enoyl-[acyl-carrier protein] + H+ + NADPH => NADP+ + Decanoyl-ACP (n-C10:0ACP)  (cytosol)
   Genes: SGL_RS04250

16. 3-oxoacyl-[acyl-carrier-protein] synthase (n-C12:0), EC 2.3.1.86
   H+ + Malonyl-[acyl-carrier protein] + Decanoyl-ACP (n-C10:0ACP) => 3-Oxododecanoyl-[acyl-carrier protein] + Acyl carrier protein + CO2  (cytosol)
   Genes: SGL_RS05665 or SGL_RS09720

17. 3-oxoacyl-[acyl-carrier-protein] reductase (n-C12:0), EC 1.1.1.100, 2.3.1.-, 2.3.1.85
   H+ + NADPH + 3-Oxododecanoyl-[acyl-carrier protein] <=> (R)-3-Hydroxydodecanoyl-[acyl-carrier protein] + NADP+  (cytosol)
   Genes: SGL_RS00360 or SGL_RS07245 or SGL_RS12965

18. 3-hydroxyacyl-[acyl-carrier-protein] dehydratase (n-C12:0), EC 2.3.1.-, 2.3.1.85, 2.3.1.86
   (R)-3-Hydroxydodecanoyl-[acyl-carrier protein] => H2O + Trans-Dodec-2-enoyl-[acyl-carrier protein]  (cytosol)
   Genes: SGL_RS08755

19. Enoyl-[acyl-carrier-protein] reductase (NADPH) (n-C12:0), EC 2.3.1.86
   Trans-Dodec-2-enoyl-[acyl-carrier protein] + H+ + NADPH => NADP+ + Dodecanoyl-ACP (n-C12:0ACP)  (cytosol)
   Genes: SGL_RS04250

20. 3-oxoacyl-[acyl-carrier-protein] synthase (n-C14:0), EC 2.3.1.86
   H+ + Malonyl-[acyl-carrier protein] + Dodecanoyl-ACP (n-C12:0ACP) => 3-Oxotetradecanoyl-[acyl-carrier protein] + Acyl carrier protein + CO2  (cytosol)
   Genes: SGL_RS05665 or SGL_RS09720

21. 3-oxoacyl-[acyl-carrier-protein] reductase (n-C14:0), EC 1.1.1.100, 2.3.1.-, 2.3.1.85
   H+ + NADPH + 3-Oxotetradecanoyl-[acyl-carrier protein] => (R)-3-Hydroxytetradecanoyl-[acyl-carrier protein] + NADP+  (cytosol)
   Genes: SGL_RS00360 or SGL_RS07245 or SGL_RS12965

22. 3-hydroxyacyl-[acyl-carrier-protein] dehydratase (n-C14:0), EC 2.3.1.-, 2.3.1.85, 2.3.1.86
   (R)-3-Hydroxytetradecanoyl-[acyl-carrier protein] => H2O + Trans-Tetradec-2-enoyl-[acyl-carrier protein]  (cytosol)
   Genes: SGL_RS08755

23. Enoyl-[acyl-carrier-protein] reductase (NADPH) (n-C14:0), EC 2.3.1.86
   Trans-Tetradec-2-enoyl-[acyl-carrier protein] + H+ + NADPH => NADP+ + Myristoyl-ACP (n-C14:0ACP)  (cytosol)
   Genes: SGL_RS04250

24. 3-oxoacyl-[acyl-carrier-protein] synthase (n-C16:0), EC 2.3.1.86
   H+ + Malonyl-[acyl-carrier protein] + Myristoyl-ACP (n-C14:0ACP) => 3-Oxohexadecanoyl-[acyl-carrier protein] + Acyl carrier protein + CO2  (cytosol)
   Genes: SGL_RS05665 or SGL_RS09720

25. 3-oxoacyl-[acyl-carrier-protein] reductase (n-C16:0), EC 1.1.1.100, 2.3.1.-, 2.3.1.85
   H+ + NADPH + 3-Oxohexadecanoyl-[acyl-carrier protein] <=> R-3-hydroxypalmitoyl-[acyl-carrier protein] + NADP+  (cytosol)
   Genes: SGL_RS00360 or SGL_RS07245 or SGL_RS12965

26. 3-hydroxyacyl-[acyl-carrier-protein] dehydratase (n-C16:0), EC 2.3.1.-, 2.3.1.85, 2.3.1.86
   R-3-hydroxypalmitoyl-[acyl-carrier protein] => H2O + Trans-Hexadec-2-enoyl-[acyl-carrier protein]  (cytosol)
   Genes: SGL_RS08755

27. Enoyl-[acyl-carrier-protein] reductase (NADPH) (n-C16:0), EC 1.3.1.10
   Trans-Hexadec-2-enoyl-[acyl-carrier protein] + H+ + NADPH => NADP+ + Palmitoyl-ACP (n-C16:0ACP)  (cytosol)
   Genes: SGL_RS04250

28. 3-oxoacyl-[acyl-carrier-protein] synthase (n-C18:0), EC 2.3.1.41
   H+ + Malonyl-[acyl-carrier protein] + Palmitoyl-ACP (n-C16:0ACP) => 3-Oxooctadecanoyl-[acyl-carrier protein] + Acyl carrier protein + CO2  (cytosol)
   Genes: SGL_RS05665 or SGL_RS09720

29. 3-oxoacyl-[acyl-carrier-protein] reductase (n-C18:0), EC 1.1.1.100
   H+ + NADPH + 3-Oxooctadecanoyl-[acyl-carrier protein] => (R)-3-Hydroxyoctadecanoyl-[acyl-carrier protein] + NADP+  (cytosol)
   Genes: SGL_RS00360 or SGL_RS07245 or SGL_RS12965

30. 3-hydroxyacyl-[acyl-carrier-protein] dehydratase (n-C18:0), EC 2.3.1.-, 4.2.1.-, 4.2.1.61
   (R)-3-Hydroxyoctadecanoyl-[acyl-carrier protein] => H2O + Trans-octadec-2-enoyl-[acyl-carrier protein]  (cytosol)
   Genes: SGL_RS08755

31. Enoyl-[acyl-carrier-protein] reductase (NADPH) (n-C18:0), EC 1.3.1.10
   Trans-octadec-2-enoyl-[acyl-carrier protein] + H+ + NADPH => NADP+ + Octadecanoyl-ACP (n-C18:0ACP)  (cytosol)
   Genes: SGL_RS04250

32. Trans-2-decenoyl-ACP isomerase
   Trans-Dec-2-enoyl-[acyl-carrier protein] <=> Cis-dec-3-enoyl-[acyl-carrier protein] (n-C10:1)  (cytosol)

33. 3-oxoacyl-[acyl-carrier-protein] synthase (n-C12:1), EC 2.3.1.41
   H+ + Malonyl-[acyl-carrier protein] + Cis-dec-3-enoyl-[acyl-carrier protein] (n-C10:1) => 3-oxo-cis-dodec-5-enoyl-[acyl-carrier protein] + Acyl carrier protein + CO2  (cytosol)
   Genes: SGL_RS05665 or SGL_RS09720

34. 3-oxoacyl-[acyl-carrier-protein] reductase (n-C12:1), EC 1.1.1.100
   H+ + NADPH + 3-oxo-cis-dodec-5-enoyl-[acyl-carrier protein] => (R)-3-hydroxy-cis-dodec-5-enoyl-[acyl-carrier protein] + NADP+  (cytosol)
   Genes: SGL_RS07245

35. 3-hydroxyacyl-[acyl-carrier-protein] dehydratase (n-C12:1), EC 4.2.1.61
   (R)-3-hydroxy-cis-dodec-5-enoyl-[acyl-carrier protein] => H2O + Trans-3-cis-5-dodecenoyl-[acyl-carrier protein]  (cytosol)
   Genes: SGL_RS08755

36. Enoyl-[acyl-carrier-protein] reductase (NADPH) (n-C12:1), EC 1.3.1.10
   Trans-3-cis-5-dodecenoyl-[acyl-carrier protein] + H+ + NADPH => NADP+ + Cis-dodec-5-enoyl-[acyl-carrier protein] (n-C12:1)  (cytosol)
   Genes: SGL_RS04250

37. 3-oxoacyl-[acyl-carrier-protein] synthase (n-C14:1), EC 2.3.1.41
   H+ + Malonyl-[acyl-carrier protein] + Cis-dodec-5-enoyl-[acyl-carrier protein] (n-C12:1) => 3-oxo-cis-myristol-7-eoyl-[acyl-carrier protein] + Acyl carrier protein + CO2  (cytosol)
   Genes: SGL_RS05665 or SGL_RS09720

38. 3-oxoacyl-[acyl-carrier-protein] reductase (n-C14:1), EC 1.1.1.100
   H+ + NADPH + 3-oxo-cis-myristol-7-eoyl-[acyl-carrier protein] => (R)-3-hydroxy-cis-myristol-7-eoyl-[acyl-carrier protein] + NADP+  (cytosol)
   Genes: SGL_RS07245

39. 3-hydroxyacyl-[acyl-carrier-protein] dehydratase (n-C14:1), EC 4.2.1.61
   (R)-3-hydroxy-cis-myristol-7-eoyl-[acyl-carrier protein] => H2O + Trans-3-cis-7-myristoleoyl-[acyl-carrier protein]  (cytosol)
   Genes: SGL_RS08755

40. Enoyl-[acyl-carrier-protein] reductase (NADPH) (n-C14:1), EC 1.3.1.10
   Trans-3-cis-7-myristoleoyl-[acyl-carrier protein] + H+ + NADPH => NADP+ + Cis-tetradec-7-enoyl-[acyl-carrier protein] (n-C14:1)  (cytosol)
   Genes: SGL_RS04250

41. 3-oxoacyl-[acyl-carrier-protein] synthase (n-C16:1), EC 2.3.1.41
   H+ + Malonyl-[acyl-carrier protein] + Cis-tetradec-7-enoyl-[acyl-carrier protein] (n-C14:1) => 3-oxo-cis-palm-9-eoyl-[acyl-carrier protein] + Acyl carrier protein + CO2  (cytosol)
   Genes: SGL_RS05665 or SGL_RS09720

42. 3-oxoacyl-[acyl-carrier-protein] reductase (n-C16:1), EC 1.1.1.100
   H+ + NADPH + 3-oxo-cis-palm-9-eoyl-[acyl-carrier protein] => (R)-3-hydroxy-cis-palm-9-eoyl-[acyl-carrier protein] + NADP+  (cytosol)
   Genes: SGL_RS07245

43. 3-hydroxyacyl-[acyl-carrier-protein] dehydratase (n-C16:1), EC 4.2.1.61
   (R)-3-hydroxy-cis-palm-9-eoyl-[acyl-carrier protein] => H2O + Trans-3-cis-9-palmitoleoyl-[acyl-carrier protein]  (cytosol)
   Genes: SGL_RS08755

44. Enoyl-[acyl-carrier-protein] reductase (NADPH) (n-C16:1), EC 1.3.1.10
   Trans-3-cis-9-palmitoleoyl-[acyl-carrier protein] + H+ + NADPH => NADP+ + Cis-hexadec-9-enoyl-[acyl-carrier protein] (n-C16:1)  (cytosol)
   Genes: SGL_RS04250

45. 3-oxoacyl-[acyl-carrier-protein] synthase (n-C18:1), EC 2.3.1.179
   H+ + Malonyl-[acyl-carrier protein] + Cis-hexadec-9-enoyl-[acyl-carrier protein] (n-C16:1) => 3-oxo-cis-vacc-11-enoyl-[acyl-carrier protein] + Acyl carrier protein + CO2  (cytosol)
   Genes: SGL_RS05665 or SGL_RS09720

46. 3-oxoacyl-[acyl-carrier-protein] reductase (n-C18:1), EC 1.1.1.100
   H+ + NADPH + 3-oxo-cis-vacc-11-enoyl-[acyl-carrier protein] => (R)-3-hydroxy-cis-vacc-11-enoyl-[acyl-carrier protein] + NADP+  (cytosol)
   Genes: SGL_RS07245

47. 3-hydroxyacyl-[acyl-carrier-protein] dehydratase (n-C18:1), EC 4.2.1.61
   (R)-3-hydroxy-cis-vacc-11-enoyl-[acyl-carrier protein] => H2O + Trans-3-cis-11-vacceoyl-[acyl-carrier protein]  (cytosol)
   Genes: SGL_RS08755

48. Enoyl-[acyl-carrier-protein] reductase (NADPH) (n-C18:1), EC 1.3.1.10
   Trans-3-cis-11-vacceoyl-[acyl-carrier protein] + H+ + NADPH => NADP+ + Cis-octadec-11-enoyl-[acyl-carrier protein] (n-C18:1)  (cytosol)
   Genes: SGL_RS04250

49. D-alanine-D-alanine ligase (reversible), EC 6.3.2.4
   ATP C10H12N5O13P3 + 2 D-Alanine <=> ADP C10H12N5O10P2 + H+ + Phosphate + D-Alanyl-D-alanine  (cytosol)
   Genes: SGL_RS07575

50. UDP-N-acetylmuramoyl-L-alanyl-D-glutamyl-meso-2,6-diaminopimeloyl-D-alanyl-D-alanine synthetase, EC 6.3.2.10
   ATP C10H12N5O13P3 + D-Alanyl-D-alanine + UDP-N-acetylmuramoyl-L-alanyl-D-gamma-glutamyl-meso-2,6-diaminopimelate => ADP C10H12N5O10P2 + H+ + Phosphate + UDP-N-acetylmuramoyl-L-alanyl-D-glutamyl-meso-2,6-diaminopimeloyl-D-alanyl-D-alanine  (cytosol)
   Genes: SGL_RS10140

51. Phospho-N-acetylmuramoyl-pentapeptide-transferase (meso-2,6-diaminopimelate), EC 2.7.8.13
   Undecaprenyl phosphate + UDP-N-acetylmuramoyl-L-alanyl-D-glutamyl-meso-2,6-diaminopimeloyl-D-alanyl-D-alanine => UMP C9H11N2O9P + Undecaprenyl-diphospho-N-acetylmuramoyl-L-alanyl-D-glutamyl-meso-2,6-diaminopimeloyl-D-alanyl-D-alanine  (cytosol)
   Genes: SGL_RS16390

52. UDP-N-acetylglucosamine-N-acetylmuramyl-(pentapeptide)pyrophosphoryl-undecaprenol N-acetylglucosamine transferase, EC 2.4.1.227
   Undecaprenyl-diphospho-N-acetylmuramoyl-L-alanyl-D-glutamyl-meso-2,6-diaminopimeloyl-D-alanyl-D-alanine + UDP-N-acetyl-D-glucosamine => H+ + UDP C9H11N2O12P2 + Undecaprenyl-diphospho-N-acetylmuramoyl-(N-acetylglucosamine)-L-ala-D-glu-meso-2,6-diaminopimeloyl-D-ala-D-ala  (cytosol)
   Genes: SGL_RS17830

53. UTP-glucose-1-phosphate uridylyltransferase (irreversible), EC 2.7.7.64, 2.7.7.9
   H+ + UTP C9H11N2O15P3 + D-Glucose 1-phosphate <=> Diphosphate + UDPglucose  (cytosol)
   Genes: SGL_RS15915

54. Glutamate racemase, EC 5.1.1.3
   D-Glutamate <=> L-Glutamate  (cytosol)
   Genes: SGL_RS08125

55. Glucosamine-1-phosphate N-acetyltransferase, EC 2.3.1.157, 2.3.1.4
   Acetyl-CoA + D-Glucosamine 1-phosphate => H+ + CoA + N-Acetyl-D-glucosamine 1-phosphate  (cytosol)
   Genes: SGL_RS16850

56. UDP-N-acetylglucosamine diphosphorylase, EC 2.7.7.23
   H+ + UTP C9H11N2O15P3 + N-Acetyl-D-glucosamine 1-phosphate => Diphosphate + UDP-N-acetyl-D-glucosamine  (cytosol)
   Genes: SGL_RS16850

57. UDP-N-acetylglucosamine 1-carboxyvinyltransferase, EC 2.5.1.7
   Phosphoenolpyruvate + UDP-N-acetyl-D-glucosamine => Phosphate + UDP-N-acetyl-3-O-(1-carboxyvinyl)-D-glucosamine  (cytosol)
   Genes: SGL_RS13460

58. UDP-N-acetylenolpyruvoylglucosamine reductase, EC 1.3.1.98
   H+ + NADPH + UDP-N-acetyl-3-O-(1-carboxyvinyl)-D-glucosamine => NADP+ + UDP-N-acetylmuramate  (cytosol)
   Genes: SGL_RS17055

59. UDP-N-acetylmuramoyl-L-alanine synthetase, EC 6.3.2.8
   ATP C10H12N5O13P3 + L-Alanine + UDP-N-acetylmuramate => ADP C10H12N5O10P2 + H+ + Phosphate + UDP-N-acetylmuramoyl-L-alanine  (cytosol)
   Genes: SGL_RS17050

60. UDP-N-acetylmuramoyl-L-alanyl-D-glutamate synthetase, EC 6.3.2.9
   ATP C10H12N5O13P3 + D-Glutamate + UDP-N-acetylmuramoyl-L-alanine => ADP C10H12N5O10P2 + H+ + Phosphate + UDP-N-acetylmuramoyl-L-alanyl-D-glutamate  (cytosol)
   Genes: SGL_RS07755

61. UDP-N-acetylmuramoyl-L-alanyl-D-glutamyl-meso-2,6-diaminopimelate synthetase, EC 6.3.2.13
   ATP C10H12N5O13P3 + Meso-2,6-Diaminoheptanedioate + UDP-N-acetylmuramoyl-L-alanyl-D-glutamate => ADP C10H12N5O10P2 + H+ + Phosphate + UDP-N-acetylmuramoyl-L-alanyl-D-gamma-glutamyl-meso-2,6-diaminopimelate  (cytosol)
   Genes: SGL_RS16625

62. Glucose-1-phosphate thymidylyltransferase, EC 2.7.7.24
   H+ + DTTP C10H13N2O14P3 + D-Glucose 1-phosphate => Diphosphate + DTDPglucose  (cytosol)
   Genes: SGL_RS13560

63. DTDPglucose 4,6-dehydratase, EC 4.2.1.46
   DTDPglucose => H2O + DTDP-4-dehydro-6-deoxy-D-glucose  (cytosol)
   Genes: SGL_RS09825 or SGL_RS15130

64. DTDP-4-dehydrorhamnose 3,5-epimerase, EC 5.1.3.13
   DTDP-4-dehydro-6-deoxy-D-glucose => DTDP-4-dehydro-6-deoxy-L-mannose  (cytosol)
   Genes: SGL_RS03555 or SGL_RS12335

65. Glutamine-fructose-6-phosphate transaminase, EC 2.6.1.16
   L-Glutamine + D-Fructose 6-phosphate => L-Glutamate + D-Glucosamine 6-phosphate  (cytosol)
   Genes: SGL_RS02630

66. Phosphoglucosamine mutase, EC 5.4.2.10
   D-Glucosamine 1-phosphate <=> D-Glucosamine 6-phosphate  (cytosol)
   Genes: SGL_RS07655

67. Mannose-1-phosphate guanylyltransferase (GDP), EC 2.7.7.22
   H+ + GDP C10H12N5O11P2 + D-Mannose 1-phosphate => Phosphate + GDP-D-mannose  (cytosol)
   Genes: SGL_RS06150 or SGL_RS10610

68. GDP-D-mannose dehydratase, EC 4.2.1.47
   GDP-D-mannose => H2O + GDP-4-dehydro-6-deoxy-D-mannose  (cytosol)
   Genes: SGL_RS01905 or SGL_RS03665

69. Myo-inositol 1-phosphatase, EC 3.1.3.25
   H2O + 1D-myo-Inositol 1-phosphate => Phosphate + Myo-Inositol  (cytosol)
   Genes: SGL_RS08510 or SGL_RS10525 or SGL_RS17125

70. Undecaprenyl-diphosphatase
   H2O + Undecaprenyl diphosphate => H+ + Phosphate + Undecaprenyl phosphate  (cytosol)
   Genes: SGL_RS13530

Genes: SGL_RS08755, SGL_RS00360, SGL_RS07245, SGL_RS12965, SGL_RS05665, SGL_RS09720, SGL_RS07575, SGL_RS15915, SGL_RS04250, SGL_RS08125, SGL_RS01905, SGL_RS03665, SGL_RS16850, SGL_RS13560, SGL_RS02630, SGL_RS06150, SGL_RS10610, SGL_RS08510, SGL_RS10525, SGL_RS17125, SGL_RS16390, SGL_RS17055, SGL_RS07655, SGL_RS03555, SGL_RS12335, SGL_RS09825, SGL_RS15130, SGL_RS13530, SGL_RS16625, SGL_RS13460, SGL_RS17830, SGL_RS07755, SGL_RS17050, SGL_RS10140

Subsystem: Cell Envelope Biosynthesis